# Cardiolipin Biosynthesis CL(18:1(9Z)/14:0/16:1(9Z)/22:5(4Z,7Z,10Z,13Z,16Z)) (SMP0213882)

Organism: Homo sapiens
Category: Metabolite Pathway / Metabolic

## Summary
Cardiolipin (CL) is an important component of the inner mitochondrial membrane where it constitutes about 20% of the total lipid composition. It is essential for the optimal function of numerous enzymes that are involved in mitochondrial energy metabolism (Wikipedia). Cardiolipin biosynthesis occurs mainly in the mitochondria, but there also exists an alternative synthesis route for CDP-diacylglycerol that takes place in the endoplasmic reticulum. This second route may supplement this pathway. All membrane-localized enzymes are coloured dark green in the image. First, dihydroxyacetone phosphate (or glycerone phosphate) from glycolysis is used by the cytosolic enzyme glycerol-3-phosphate dehydrogenase [NAD(+)] to synthesize sn-glycerol 3-phosphate. Second, the mitochondrial outer membrane enzyme glycerol-3-phosphate acyltransferase esterifies an acyl-group to the sn-1 position of sn-glycerol 3-phosphate to form 1-acyl-sn-glycerol 3-phosphate (lysophosphatidic acid or LPA). Third, the enzyme 1-acyl-sn-glycerol-3-phosphate acyltransferase converts LPA into phosphatidic acid (PA or 1,2-diacyl-sn-glycerol 3-phosphate) by esterifying an acyl-group to the sn-2 position of the glycerol backbone. PA is then transferred to the inner mitochondrial membrane to continue cardiolipin synthesis. Fourth, magnesium-dependent phosphatidate cytidylyltransferase catalyzes the conversion of PA into CDP-diacylglycerol. Fifth, CDP-diacylglycerol--glycerol-3-phosphate 3-phosphatidyltransferase synthesizes phosphatidylglycerophosphate (PGP). Sixth, phosphatidylglycerophosphatase and protein-tyrosine phosphatase dephosphorylates PGP to form phosphatidylglycerol (PG). Last, cardiolipin synthase catalyzes the synthesis of cardiolipin by transferring a phosphatidyl group from a second CDP-diacylglycerol to PG. It requires a divalent metal cation cofactor.

## Reactions among these elements
1. Dihydroxyacetone phosphate + NADH => Glycerol 3-phosphate + NAD; catalysed by Glycerol-3-phosphate dehydrogenase [NAD(+)], cytoplasmic (GPD1)
2. Oleoyl-CoA + Glycerol 3-phosphate => Coenzyme A + LysoPA(18:1(9Z)/0:0); catalysed by Glycerol-3-phosphate acyltransferase (GPAM), glycerol-3-phosphate acyltransferase

## Proteins
Glycerol-3-phosphate dehydrogenase [NAD(+)], cytoplasmic (GPD1, P21695); 1-Acyl-sn-glycerol-3-phosphate acyltransferase epsilon (AGPAT5, Q9NUQ2); Phosphatidate cytidylyltransferase 2 (CDS2, O95674); CDP-diacylglycerol--glycerol-3-phosphate 3-phosphatidyltransferase, mitochondrial (PGS1, Q32NB8); Phosphatidylglycerophosphatase and protein-tyrosine phosphatase 1 (PTPMT1, Q8WUK0); Cardiolipin synthase (CRLS1, Q9UJA2); Glycerol-3-phosphate acyltransferase

## Genes in the diagram
GPAM

## Metabolites
CDP-DG(16:1(9Z)/22:5(4Z,7Z,10Z,13Z,16Z)); CDP-DG(18:1(9Z)/14:0); Coenzyme A; Cytidine monophosphate; Cytidine triphosphate; Dihydroxyacetone phosphate; Glycerol 3-phosphate; Hydrogen Ion; LysoPA(18:1(9Z)/0:0); NAD; NADH; Oleoyl-CoA; PA(18:1(9Z)/14:0); PG(16:0/16:0); PGP(18:1(9Z)/14:0); Phosphate; Pyrophosphate; Tetradecanoyl-CoA ; Water

## References
PMID 16678169, PMID 21173190, PMID 22409430, PMID 18238778, PMID 16460752, PMID 24549054, PMID 7772607, PMID 14702039, PMID 17974005